One subsystem of Citrobacter_portucalensis_Metacyc (JunGeng/Microbiota-D3), a genome-scale metabolic model of Citrobacter portucalensis: 4 reactions and 8 genes.

reaction | equation | compartment | EC | gene rule | PMID
3,6-anhydro-L-galactonate cycloisomerase | 3,6-anhydro-L-galactonate -> 2-dehydro-3-deoxy-L-galactonate | system | 5.5.1.25 | WP_032943493.1 or WP_048216226.1 | -
2-keto-3-deoxygluconate kinase;2-dehydro-3-deoxygluconokinase;2-keto-3-deoxy-gluconate kinase;2-dehydro-3-deoxy-D-gluconate kinase;2-dehydro-3-deoxygluconate kinase | 2-dehydro-3-deoxy-D-gluconate + ATP -> 2-dehydro-3-deoxy-D-gluconate 6-phosphate + ADP + H+ | system | 2.7.1.178, 2.7.1.45 | WP_079934325.1 | -
2-dehydro-3-deoxy-D-gluconate-6-phosphate aldolase;2-keto-3-deoxygluconate 6-phosphate aldolase;2-dehydro-3-deoxy-phosphogluconate aldolase;2-dehydro-3-deoxy-D-gluconate-6-phosphate D-glyceraldehyde-3-phosphate-lyase (pyruvate-forming) | 2-dehydro-3-deoxy-D-gluconate 6-phosphate -> D-glyceraldehyde 3-phosphate + pyruvate | system | 4.1.2.55, 4.1.2.14 | kdgA or WP_032945420.1 or WP_071446755.1 | -
2,5-didehydro-3-deoxy-L-galactonate 5-reductase;2-dehydro-3-deoxy-D-gluconate 5-dehydrogenase;2-keto-3-deoxy-D-gluconate dehydrogenase | 2-dehydro-3-deoxy-D-gluconate + NAD+ <-> 3-deoxy-D-glycero-2,5-hexodiulosonate + NADH + H+ | system | 1.1.1.127 | kduD or WP_008784571.1 | -

Genes: kdgA, WP_032945420.1, WP_071446755.1, WP_032943493.1, WP_048216226.1, WP_079934325.1, kduD, WP_008784571.1

Subsystem: 3,6-anhydro-alpha-L-galactopyranose degradation